Lactobacillus rhamnosus strain Lrh1 (Tjmoutinho/Lactobacillus): Pantothenate and CoA biosynthesis
Organism: Lacticaseibacillus rhamnosus
10 reactions and 6 genes.
The model file names no subsystems; reactions are grouped by the subsystem or pathway that their identifiers have in BiGG, VMH, KEGG or MetaCyc, so a group may be only a fragment of its pathway.

1. CoA:apo-[acyl-carrier-protein] pantetheinephosphotransferase, EC 2.7.8.-, 2.7.8.7
   CoA + apo-ACP <-> Adenosine 3-5-bisphosphate + ACP  (cytosol)
   Genes: 47715_._149_._peg_._2067

2. ATP:pantothenate 4'-phosphotransferase, EC 2.7.1.33
   ATP + PAN <-> ADP + H+ + 4-phosphopantothenate  (cytosol)
   Genes: 47715_._149_._peg_._1399 or 47715_._149_._peg_._1399

3. (R)-4'-Phosphopantothenate:L-cysteine ligase, EC 6.3.2.5
   CTP + L-Cysteine + 4-phosphopantothenate -> PPi + CMP + 2 H+ + (R)-4'-Phosphopantothenoyl-L-cysteine  (cytosol)
   Genes: 47715_._149_._peg_._272

4. ATP:pantothenate 4'-phosphotransferase, EC 2.7.1.33
   ATP + N-Pantothenoylcysteine <-> ADP + H+ + (R)-4'-Phosphopantothenoyl-L-cysteine  (cytosol)
   Genes: 47715_._149_._peg_._1399

5. N-[(R)-4'-Phosphopantothenoyl]-L-cysteine carboxy-lyase, EC 4.1.1.36
   H+ + (R)-4'-Phosphopantothenoyl-L-cysteine -> CO2 + Phosphopantetheine  (cytosol)
   Genes: 47715_._149_._peg_._272 and 47715_._149_._peg_._272

6. ATP:pantetheine-4'-phosphate adenylyltransferase, EC 2.7.7.3
   ATP + Phosphopantetheine <-> PPi + Dephospho-CoA  (cytosol)
   Genes: 47715_._149_._peg_._3030

7. ATP:dephospho-CoA 3'-phosphotransferase, EC 2.7.1.24
   ATP + Dephospho-CoA -> ADP + CoA + H+  (cytosol)
   Genes: 47715_._149_._peg_._1476

8. ATP:pantothenate 4'-phosphotransferase, EC 2.7.1.33, 2.7.1.34
   ATP + Pantetheine <-> ADP + H+ + Phosphopantetheine  (cytosol)
   Genes: 47715_._149_._peg_._1399

9. (R)-4'-Phosphopantothenate:L-cysteine ligase, EC 6.3.2.5, 6.3.2.51
   ATP + L-Cysteine + 4-phosphopantothenate -> PPi + AMP + 2 H+ + (R)-4'-Phosphopantothenoyl-L-cysteine  (cytosol)
   Genes: 47715_._149_._peg_._272

10. 5,10-Methylenetetrahydrofolate:3-methyl-2-oxobutanoate hydroxymethyltransferase, EC 2.1.2.11
   H2O + 3-Methyl-2-oxobutanoate + 5-10-Methylenetetrahydrofolate <-> Tetrahydrofolate + 2-Dehydropantoate  (cytosol)
   Genes: 47715_._149_._peg_._1076